Pantothenate and CoA biosynthesis - Klebsiella sp. PCX
KEGG pathway klx00770
Organism: Klebsiella sp. PCX (Prokaryotes > Bacteria > Enterobacteria > Klebsiella)
Projected from a reference pathway through KEGG orthologs, so not all of it need apply to this organism.
Only part of this genome's gene assignments is listed here.
Class: Metabolism > Metabolism of cofactors and vitamins

Pantothenate biosynthesis, valine/L-aspartate => pantothenate (module M00119, complete in this genome):
(1) L-Valine <=> 3-Methyl-2-oxobutanoic acid. L-Valine + 2-Oxoglutarate <=> 3-Methyl-2-oxobutanoic acid + L-Glutamate (R01214, EC 2.6.1.42). Catalysed by branched-chain amino acid aminotransferase: ilvE (GQR96_00615).
(2) 3-Methyl-2-oxobutanoic acid => 2-Dehydropantoate. 5,10-Methylenetetrahydrofolate + 3-Methyl-2-oxobutanoic acid + H2O <=> Tetrahydrofolate + 2-Dehydropantoate (R01226, EC 2.1.2.11). Catalysed by 3-methyl-2-oxobutanoate hydroxymethyltransferase: panB (GQR96_04180).
(3) 2-Dehydropantoate <=> (R)-Pantoate. Reaction R02472.
(4) New starting compound: L-Aspartate => beta-Alanine. L-Aspartate <=> beta-Alanine + CO2 (R00489, EC 4.1.1.11). Catalysed by aspartate 1-decarboxylase: panD (GQR96_04170).
(5) (R)-Pantoate + beta-Alanine => Pantothenate. ATP + (R)-Pantoate + beta-Alanine <=> AMP + Diphosphate + Pantothenate (R02473, EC 6.3.2.1). Catalysed by pantoate--beta-alanine ligase: panC (GQR96_04175).

Coenzyme A biosynthesis, pantothenate => CoA (module M00120, complete in this genome):
(1) Pantothenate => D-4'-Phosphopantothenate. ATP + Pantothenate <=> ADP + D-4'-Phosphopantothenate (R03018, EC 2.7.1.33). Catalysed by type I pantothenate kinase: coaA (GQR96_01015).
(2) D-4'-Phosphopantothenate => (R)-4'-Phosphopantothenoyl-L-cysteine. Reaction R04230 or R04231.
(3) (R)-4'-Phosphopantothenoyl-L-cysteine => Pantetheine 4'-phosphate. Reaction R03269.
(4) Pantetheine 4'-phosphate <=> Dephospho-CoA. ATP + Pantetheine 4'-phosphate <=> Diphosphate + Dephospho-CoA (R03035, EC 2.7.7.3). Catalysed by pantetheine-phosphate adenylyltransferase: coaD (GQR96_24005).
(5) Dephospho-CoA => CoA. ATP + Dephospho-CoA <=> ADP + CoA (R00130, EC 2.7.1.24). Catalysed by dephospho-CoA kinase: coaE (GQR96_04000).

Further reactions:
- Pantetheine 4'-phosphate <=> Dephospho-CoA. Dephospho-CoA + H2O <=> Pantetheine 4'-phosphate + AMP (R03036, EC 3.6.1.9). Catalysed by nucleoside triphosphate diphosphatase: mazG (GQR96_19480).
- CoA + Apo-[acyl-carrier protein] => Acyl-carrier protein + Adenosine 3',5'-bisphosphate. CoA + Apo-[acyl-carrier protein] <=> Adenosine 3',5'-bisphosphate + Acyl-carrier protein (R01625, EC 2.7.8.7). Catalysed by holo-[acyl-carrier protein] synthase: acpS (GQR96_18355); enterobactin synthetase component D / holo-[acyl-carrier protein] synthase: entD (GQR96_06660).
- Acyl-carrier protein => Pantetheine 4'-phosphate + Apo-[acyl-carrier protein]. Acyl-carrier protein + H2O <=> Pantetheine 4'-phosphate + Apo-[acyl-carrier protein] (R01623, EC 3.1.4.14). Catalysed by acyl carrier protein phosphodiesterase: acpH (GQR96_05275).
- Pyruvate => (S)-2-Acetolactate. (S)-2-Acetolactate + CO2 <=> 2 Pyruvate (R00226, EC 2.2.1.6). Catalysed by acetolactate synthase I/III small subunit: ilvN (GQR96_03885), ilvN (GQR96_24470); acetolactate synthase II small subunit: ilvM (GQR96_00610).
- (S)-2-Acetolactate => (R)-2,3-Dihydroxy-3-methylbutanoate. (R)-2,3-Dihydroxy-3-methylbutanoate + NADP+ <=> (S)-2-Acetolactate + NADPH + H+ (R04439, EC 1.1.1.86). Catalysed by ketol-acid reductoisomerase: ilvC (GQR96_00635).
- (R)-2,3-Dihydroxy-3-methylbutanoate => 3-Methyl-2-oxobutanoic acid. (R)-2,3-Dihydroxy-3-methylbutanoate <=> 3-Methyl-2-oxobutanoic acid + H2O (R04441, EC 4.2.1.9). Catalysed by dihydroxy-acid dehydratase: ilvD (GQR96_00620).
- Pantetheine => Pantetheine 4'-phosphate. ATP + Pantetheine <=> ADP + Pantetheine 4'-phosphate (R02971, EC 2.7.1.33). Catalysed by type I pantothenate kinase: coaA.
- N-((R)-Pantothenoyl)-L-cysteine => (R)-4'-Phosphopantothenoyl-L-cysteine. ATP + N-((R)-Pantothenoyl)-L-cysteine <=> ADP + (R)-4'-Phosphopantothenoyl-L-cysteine (R04391, EC 2.7.1.33). Catalysed by type I pantothenate kinase: coaA.

Modules complete in this genome:
- Valine/isoleucine biosynthesis, pyruvate => valine / 2-oxobutanoate => isoleucine (M00019)
- Pantothenate biosynthesis, valine/L-aspartate => pantothenate (M00119)
- Coenzyme A biosynthesis, pantothenate => CoA (M00120)
